Purine metabolism in Bacteroides fragilis
Subsystem of 817.86 (emmamglass/PATHGENN), a genome-scale metabolic model of Bacteroides fragilis. It holds 73 reactions and 95 genes.
The model file names no subsystems; reactions are grouped by the subsystem or pathway that their identifiers have in BiGG, VMH, KEGG or MetaCyc, so a group may be only a fragment of its pathway.
Gene identifiers with a prefix, such as bfs:BF9343_2577, appear to be sequence matches in KEGG and can belong to other species.

- H2O + L-Glutamine + PRPP -> L-Glutamate + 5-Phosphoribosylamine + PPi + H+ in the cytosol. Glutamine Ribosylpyrophosphate 5-Phosphate Amidotransferase (EC 2.4.2.14), encoded by bfs:BF9343_2577 or bfs:BF9343_1224.
- ATP + Glycine + 5-Phosphoribosylamine -> ADP + Phosphate + H+ + GAR in the cytosol. Phosphoribosylglycinamide Synthetase (EC 6.3.4.13), encoded by bfr:BF0084.
- 10-Formyltetrahydrofolate + GAR <-> H+ + Tetrahydrofolate + N-Formyl-GAR in the cytosol. Phosphoribosylglycinamide Formyltransferase (EC 2.1.2.2), encoded by bfs:BF9343_2139 or bfs:BF9343_0178.
- AICAR + 10-Formyltetrahydrofolate <-> FAICAR + Tetrahydrofolate in the cytosol. 10-Formyltetrahydrofolate:5'-phosphoribosyl-5-amino-4- (EC 2.1.2.3), encoded by bfs:BF9343_2604 or bfr:BF4101.
- FAICAR -> H2O + IMP in the cytosol. IMP 1,2-hydrolase (decyclizing) (EC 2.1.2.3, 3.5.4.10), encoded by bfs:BF9343_2604 or bfr:BF4101.
- H2O + IMP <-> Inosine + Phosphate in the cytosol. 5'-AMP nucleotidase (EC 3.1.3.5, 3.1.3.99), encoded by ibu:IB211_02953c or bfr:BF0565 or bfg:BF638R_0634 or pdi:BDI_1439 or dun:FDZ78_08885 or bfr:BF0770.
- H2O + NAD + IMP <-> NADH + H+ + XMP in the cytosol. IMP dehydrogenase (EC 1.1.1.205), encoded by bfr:BF3536 or acre:ACRYA_0813 or bfr:BF4075.
- H2O + XMP -> Xanthosine + Phosphate in the cytosol. Xanthosine 5'-Phosphate Phosphohydrolase (EC 3.1.3.5), encoded by ibu:IB211_02953c or bfr:BF0565 or bfg:BF638R_0634 or pdi:BDI_1439 or dun:FDZ78_08885 or bfr:BF0770.
- ATP + NH3 + XMP -> PPi + AMP + 3 H+ + GMP in the cytosol. Gmp Synthetase (EC 6.3.4.1, 6.3.5.2), encoded by bfr:BF0969.
- H2O + GMP <-> Guanosine + Phosphate in the cytosol. 5'-AMP nucleotidase (EC 3.1.3.5), encoded by ibu:IB211_02953c or bfr:BF0565 or bfg:BF638R_0634 or pdi:BDI_1439 or dun:FDZ78_08885 or bfr:BF0770.
- ATP + H+ + GMP <-> ADP + GDP in the cytosol. Guanylate Kinase (EC 2.7.4.8), encoded by bfr:BF3707.
- H2O + ATP + L-Glutamine + XMP -> PPi + AMP + L-Glutamate + 3 H+ + GMP in the cytosol. GMP synthase (EC 6.3.5.2), encoded by bfr:BF0969.
- GTP + L-Aspartate + IMP -> Adenylosuccinate + Phosphate + GDP + 2 H+ in the cytosol. ADENYLOSUCCINATE-SYNTHASE-RXN (EC 6.3.4.4), encoded by bfr:BF3421.
- Adenylosuccinate <-> AMP + Fumarate in the cytosol. 6-N-(1,2-dicarboxyethyl)AMP AMP-lyase (EC 4.3.2.2), encoded by bfr:BF4018.
- SAICAR <-> Fumarate + AICAR in the cytosol. 6-N-(1,2-Dicarboxyethyl)Amp Amp-Lyase (EC 4.3.2.2), encoded by bfr:BF4018.
- H2O + ATP + L-Glutamine + N-Formyl-GAR -> 5'-Phosphoribosylformylglycinamidine + ADP + Phosphate + L-Glutamate + H+ in the cytosol. Phosphoribosylformylglycinamidine Synthase (EC 6.3.5.3), encoded by bfs:BF9343_3068.
- ATP + 5'-Phosphoribosylformylglycinamidine <-> AIR + ADP + Phosphate + H+ in the cytosol. Phosphoribosylformylglycinamidine Cyclo-Ligase (EC 6.3.3.1), encoded by bfb:VU15_03865.
- APS + ATP -> Sulfate + AppppA + H+ in the cytosol. APS:ATP adenylyltransferase (EC 2.7.7.53), encoded by phn:PAEH1_10390 or mets:DK389_12320.
- ADP + ATP -> Phosphate + H+ + AppppA in the cytosol. ADP:ATP adenylyltransferase (EC 2.7.7.53), encoded by phn:PAEH1_10390 or mets:DK389_12320.
- ATP -> cAMP + PPi + H+ in the cytosol. Adenylate Cyclase, Nucleus (EC 4.6.1.1), encoded by oxy:HCG48_24790 or bfs:BF9343_0316 or oac:Oscil6304_5106 or add:HUW48_09885 or sulr:B649_05835 or rhl:LPU83_pLPU83d0820 or lbo:LBWT_16550 or lfs:HFV01_24045 or ter:Tery_3412 or arp:NIES39_E02730 or lep:Lepto7376_4199 or bof:FQV39_14950 or scu:SCE1572_30115 or oac:Oscil6304_3947 or len:LEP3755_10520 or rga:RGR602_CH00817 or mesw:A9K65_013865 or scn:Solca_2394.
- H2O + cAMP -> AMP + H+ in the cytosol. Adenosine 3',5'-Phosphate 5'-Nucleotidohydrolase, Nucleus (EC 3.1.4.17, 3.1.4.53), encoded by ccoh:SAMEA4530647_0482 or tah:SU86_008830 or fsy:FsymDg_3445 or dth:DICTH_1556 or dfe:Dfer_0992 or tee:Tel_05955.
- GTP -> cGMP + PPi + H+ in the cytosol. Guanylate Cyclase, Nucleus (EC 4.6.1.1, 4.6.1.2), encoded by oxy:HCG48_24790 or bfs:BF9343_0316 or oac:Oscil6304_5106 or add:HUW48_09885 or sulr:B649_05835 or rhl:LPU83_pLPU83d0820 or lbo:LBWT_16550 or lfs:HFV01_24045 or ter:Tery_3412 or arp:NIES39_E02730 or lep:Lepto7376_4199 or bof:FQV39_14950 or scu:SCE1572_30115 or oac:Oscil6304_3947 or len:LEP3755_10520 or rga:RGR602_CH00817 or mesw:A9K65_013865 or scn:Solca_2394.
- XTP + H2O -> XMP + PPi + 2 H+ in the cytosol. XTP pyrophosphohydrolase (EC 3.6.1.-, 3.6.1.19, 3.6.1.66), encoded by bfr:BF1048 or bfr:BF4588.
- H2O + GTP -> GMP + PPi + 2 H+ in the cytosol. GTP diphosphohydrolase (diphosphate-forming) (EC 3.6.1.19, 3.6.1.8), encoded by bfr:BF1048 or bfr:BF4588.
- H2O + AMP -> Adenosine + Phosphate in the cytosol. 5'-Nucleotidase (EC 3.1.3.5), encoded by ibu:IB211_02953c or bfr:BF0565 or bfg:BF638R_0634 or pdi:BDI_1439 or dun:FDZ78_08885 or bfr:BF0770.
- Phosphate + Adenosine <-> Adenine + Ribose 1-phosphate in the cytosol. Purine Nucleoside Phosphorylase (EC 2.4.2.1), encoded by bfr:BF3453.
- Adenine + deoxyribose-1-phosphate -> Phosphate + Deoxyadenosine in the cytosol. Deoxyadenosine:orthophosphate ribosyltransferase (EC 2.4.2.1), encoded by bfr:BF3453.
- H2O + AMP <-> alpha-D-Ribose 5-phosphate + Adenine in the cytosol. Amp Phosphoribohydrolase (EC 3.2.2.4), encoded by bfr:BF2395.
- PRPP + Adenine -> PPi + AMP + H+ in the cytosol. ADENPRIBOSYLTRAN-RXN (EC 2.4.2.7, 2.4.2.8), encoded by bfr:BF1119 or bfr:BF0099 or paeu:BN889_05176.
- HYXN + Ribose 1-phosphate -> Phosphate + Inosine in the cytosol. Inosine:Phosphate Alpha-D-Ribosyltransferase (EC 2.4.2.1, 2.4.2.15), encoded by bfr:BF3453.
- XAN + Ribose 1-phosphate -> Phosphate + Xanthosine in the cytosol. Xanthosine:Orthophosphate Ribosyltransferase (EC 2.4.2.-, 2.4.2.1), encoded by bfr:BF3453.
- Guanine + Ribose 1-phosphate -> Phosphate + Guanosine in the cytosol. Purine Nucleoside Phosphorylase (EC 2.4.2.1, 2.4.2.15), encoded by bfr:BF3453.
- dAMP + H2O -> Deoxyadenosine + Phosphate in the cytosol. 2'-Deoxyadenosine 5'-monophosphate phosphohydrolase (EC 3.1.3.5), encoded by ibu:IB211_02953c or bfr:BF0565 or bfg:BF638R_0634 or pdi:BDI_1439 or dun:FDZ78_08885 or bfr:BF0770.
- PPi + APS -> ATP + Sulfate in the cytosol. Sulfate Adenylyltransferase (EC 2.7.7.4), encoded by thap:FNC98_04310 or fer:FNB15_04195 or bfr:BF1669 or alus:STSP2_00020 or fte:Fluta_3921 or bbt:BBta_6984 or bfr:BF1668 or aol:S58_11700 or taz:TREAZ_1731.
- Guanine + PRPP -> PPi + H+ + GMP in the cytosol. Diphosphate 5-Phospho-Alpha-D-Ribosyltransferase (EC 2.4.2.22, 2.4.2.7, 2.4.2.8), encoded by bfr:BF1692 or bfr:BF1119 or bfr:BF0099 or paeu:BN889_05176.
- ADPribose + H2O -> AMP + 2 H+ + ribose-5-phosphate in the cytosol. Adp-Ribose Pyrophosphatase (EC 3.6.1.-, 3.6.1.13, 3.6.1.21), encoded by minf:MESINF_1747 or bfr:BF4292.
- ATP + APS <-> 3-phosphoadenylylsulfate + ADP + H+ in the cytosol. Adenylylsulfate Kinase (EC 2.7.1.25), encoded by fer:FNB15_04195 or alus:STSP2_00020 or bbt:BBta_6984 or bfs:BF9343_1594 or aol:S58_11700 or taz:TREAZ_1731.
- H2O + ATP -> ADP + Phosphate + H+ in the cytosol. 3.6.4.9-RXN (EC 3.6.1.15, 3.6.1.3, 3.6.1.5), encoded by cia:BEN51_12455 or cohn:KCTCHS21_32780 or sun:SUN_0789 or bfr:BF2032 or saf:SULAZ_1426 or ego:BBD34_01500 or amt:Amet_1094.
- 5'-Phosphoribosyl-4-carboxy-5-aminoimidazole + ATP + L-Aspartate -> SAICAR + ADP + Phosphate + 2 H+ in the cytosol. Phosphoribosylaminoimidazole-Succinocarboxamide Synthetase (EC 6.3.2.6), encoded by bfr:BF0918.
- deoxyribose-1-phosphate + Guanine -> Phosphate + Deoxyguanosine in the cytosol. Deoxyguanosine:orthophosphate ribosyltransferase (EC 2.4.2.1, 2.4.2.4), encoded by bfr:BF3453.
- H2O + dGTP <-> Triphosphate + Deoxyguanosine + H+ in the cytosol. dGTP triphosphohydrolase (EC 3.1.5.1), encoded by bfr:BF0323.
- HYXN + deoxyribose-1-phosphate -> Deoxyinosine + Phosphate in the cytosol. Deoxyinosine:orthophosphate ribosyltransferase (EC 2.4.2.1, 2.4.2.4), encoded by bfr:BF3453.
- ATP + IDP <-> ADP + ITP in the cytosol. ATP:IDP phosphotransferase (EC 2.7.4.6), encoded by bfr:BF3960.
- ITP + H2O -> IMP + PPi + 2 H+ in the cytosol. Inosine 5'-triphosphate pyrophosphohydrolase (EC 3.6.1.-, 3.6.1.19, 3.6.1.8), encoded by bfr:BF1048 or bfr:BF4588.
- ->. ATP:ADP phosphatransferase, encoded by bfr:BF3960. Closed in the default model.
- ATP + GDP <-> ADP + GTP in the cytosol. Gdp Phosphotransferase (EC 2.7.4.6), encoded by bfr:BF3960.
- dIDP + ATP <-> dITP + ADP in the cytosol. Atp:Didp Phosphotransferase (EC 2.7.4.6), encoded by bfr:BF3960.
- dITP + H2O -> dIMP + PPi + 2 H+ in the cytosol. 2'-Deoxyinosine-5'-triphosphate pyrophosphohydrolase (EC 3.6.1.-, 3.6.1.19), encoded by bfr:BF1048 or bfr:BF4588.
- GDP + trdrd <-> H2O + dGDP + trdox in the cytosol. 2'-Deoxyguanosine 5'-diphosphate:oxidized-thioredoxin (EC 1.17.4.1), encoded by bfg:BF638R_2723 or pbq:C3V37_05905 or bfs:BF9343_3519 or bfr:BF2693.
- ATP + dGDP <-> ADP + dGTP in the cytosol. Dgdp Phosphotransferase (EC 2.7.4.6), encoded by bfr:BF3960.
- dGTP + H2O -> dGMP + PPi + 2 H+ in the cytosol. 2'-Deoxyguanosine 5'-triphosphate diphosphohydrolase (EC 3.6.1.-, 3.6.1.19), encoded by bfr:BF1048 or bfr:BF4588.
- H2O + dGMP -> Deoxyguanosine + Phosphate in the cytosol. 2'-Deoxyguanosine 5'-monophosphate phosphohydrolase (EC 3.1.3.5), encoded by ibu:IB211_02953c or bfr:BF0565 or bfg:BF638R_0634 or pdi:BDI_1439 or dun:FDZ78_08885 or bfr:BF0770.
- ATP + H+ + dGMP <-> ADP + dGDP in the cytosol. Dgmp Phosphotransferase (EC 2.7.4.12, 2.7.4.8), encoded by bfr:BF3707.
- Phosphoenolpyruvate + H+ + dGDP <-> Pyruvate + dGTP in the cytosol. dATP:pyruvate O2-phosphotransferase (EC 2.7.1.40), encoded by bfr:BF4482.
- GDP + Phosphoenolpyruvate + H+ <-> Pyruvate + GTP in the cytosol. GTP:pyruvate 2-O-phosphotransferase (EC 2.7.1.40), encoded by bfr:BF4482.
- Phosphoenolpyruvate + H+ + dADP <-> Pyruvate + dATP in the cytosol. dATP:pyruvate 2-O-phosphotransferase (EC 2.7.1.40), encoded by bfr:BF4482.
- ATP + dADP <-> ADP + dATP in the cytosol. Dadp Phosphotransferase (EC 2.7.4.6), encoded by bfr:BF3960.
- ADP + trdrd <-> H2O + dADP + trdox in the cytosol. 2'-Deoxyadenosine 5'-diphosphate:oxidized-thioredoxin (EC 1.17.4.1), encoded by bfg:BF638R_2723 or pbq:C3V37_05905 or bfs:BF9343_3519 or bfr:BF2693.
- ATP + H+ + dAMP <-> ADP + dADP in the cytosol. Atp:Damp Phosphotransferase (EC 2.7.4.11, 2.7.4.3), encoded by bfr:BF1120.
- 2',3'-Cyclic GMP + H2O <-> Gp + H+ in the cytosol. 2',3'-Cyclic GMP 3'-nucleotidohydrolase (EC 3.1.4.16), encoded by bfr:BF1808 or ova:OBV_40530.
- H2O + Gp -> Phosphate + Guanosine in the cytosol. 3'-nucleotidase (GMP) (EC 3.1.3.6), encoded by bfr:BF1808 or ova:OBV_40530.
- 2',3'-Cyclic AMP + H2O <-> 3'-AMP + H+ in the cytosol. 2',3'-Cyclic AMP 3'-nucleotidohydrolase (EC 3.1.4.16), encoded by bfr:BF1808 or ova:OBV_40530.
- H2O + 3'-AMP -> Phosphate + Adenosine in the cytosol. 3'-Adenosine monophosphate phosphohydrolase (EC 3.1.3.6), encoded by bfr:BF1808 or ova:OBV_40530.
- ApppA + H2O -> ADP + AMP + H+ in the cytosol. Bis(5'-Adenosyl)-Triphosphatase (EC 3.6.1.29), encoded by kba:A0U89_01885.
- H2O + H+ + Guanine -> NH3 + XAN in the cytosol. Guanine Deaminase (EC 3.5.4.3), encoded by bfs:BF9343_1564.
- XAN + PRPP -> PPi + H+ + XMP in the cytosol. Xmp:Pyrophosphate Phosphoribosyltransferase (EC 2.4.2.22, 2.4.2.8), encoded by bfr:BF1692 or bfr:BF1119 or paeu:BN889_05176.
- 5'-Phosphoribosyl-4-carboxy-5-aminoimidazole -> 5-phosphoribosyl-5-carboxyaminoimidazole + H+ in the cytosol. 5-carboxyamino-1-(5-phospho-D-ribosyl)imidazole carboxymutase (EC 5.4.99.18), encoded by bfr:BF4364.
- ATP + GTP <-> AMP + 2 H+ + Guanosine 5'-triphosphate,3'-diphosphate in the cytosol. Gtp Diphosphokinase (EC 2.7.6.5), encoded by bfr:BF2166 or bfs:BF9343_0658.
- Guanosine 5'-triphosphate,3'-diphosphate + H2O -> Guanosine 3',5'-bis(diphosphate) + Phosphate + H+ in the cytosol. Guanosine-5'-Triphosphate,3'-Diphosphate Pyrophosphatase (EC 3.6.1.11, 3.6.1.40), encoded by bfr:BF2646 or tav:G4V39_10830 or top:TOPB45_0837 or tid:Thein_0147.
- H2O + Guanosine 3',5'-bis(diphosphate) -> PPi + GDP in the cytosol. Guanosine-3',5'-bis(diphosphate) 3'-pyrophosphohydrolase (EC 3.1.7.2), encoded by bfr:BF2166 or bfs:BF9343_0658.
- PRPP + HYXN -> PPi + H+ + IMP in the cytosol. Hypoxanthine Phosphoribosyltransferase (EC 2.4.2.8), encoded by bfr:BF1119 or paeu:BN889_05176.
- 5-Amino-4-imidazolecarboxyamide + PRPP -> AICAR + PPi + H+ in the cytosol. 1-(5'-Phosphoribosyl)-5-Amino-4-Imidazolecarboxamide:Pyrophosphate Phosphoribosyltransferase (EC 2.4.2.7), encoded by bfr:BF0099.
- ATP + AMP + H+ <-> 2 ADP in the cytosol. Adenylokinase (EC 2.7.4.3), encoded by bfr:BF1120.

Genes: bfs:BF9343_2577, bfs:BF9343_1224, phn:PAEH1_10390, mets:DK389_12320, oxy:HCG48_24790, bfs:BF9343_0316, oac:Oscil6304_5106, add:HUW48_09885, sulr:B649_05835, rhl:LPU83_pLPU83d0820, lbo:LBWT_16550, lfs:HFV01_24045, ter:Tery_3412, arp:NIES39_E02730, lep:Lepto7376_4199, bof:FQV39_14950, scu:SCE1572_30115, oac:Oscil6304_3947, len:LEP3755_10520, rga:RGR602_CH00817, mesw:A9K65_013865, scn:Solca_2394, ccoh:SAMEA4530647_0482, tah:SU86_008830, fsy:FsymDg_3445, dth:DICTH_1556, dfe:Dfer_0992, tee:Tel_05955, bfr:BF1048, bfr:BF4588, ibu:IB211_02953c, bfr:BF0565, bfg:BF638R_0634, pdi:BDI_1439, dun:FDZ78_08885, bfr:BF0770, thap:FNC98_04310, fer:FNB15_04195, bfr:BF1669, alus:STSP2_00020, fte:Fluta_3921, bbt:BBta_6984, bfr:BF1668, aol:S58_11700, taz:TREAZ_1731, bfs:BF9343_2139, bfs:BF9343_0178, bfr:BF0323, bfr:BF3536, acre:ACRYA_0813, bfr:BF4075, bfr:BF3421, bfr:BF1692, bfr:BF1119, paeu:BN889_05176, bfr:BF0099, minf:MESINF_1747, bfr:BF4292, bfs:BF9343_1594, cia:BEN51_12455, cohn:KCTCHS21_32780, sun:SUN_0789, bfr:BF2032, saf:SULAZ_1426, ego:BBD34_01500, amt:Amet_1094, bfs:BF9343_2604, bfr:BF4101, bfr:BF0918, bfr:BF3453, bfr:BF3960, bfg:BF638R_2723, pbq:C3V37_05905, bfs:BF9343_3519, bfr:BF2693, bfr:BF0969, bfr:BF2646, tav:G4V39_10830, top:TOPB45_0837, tid:Thein_0147, bfr:BF4018, bfr:BF2395, bfs:BF9343_3068, bfr:BF0084, bfr:BF1808, ova:OBV_40530, bfr:BF3707, kba:A0U89_01885, bfs:BF9343_1564, bfr:BF4364, bfr:BF4482, bfr:BF2166, bfs:BF9343_0658, bfb:VU15_03865, bfr:BF1120